A KEGG organism pathway
Organism: Enterobacter huaxiensis (Prokaryotes > Bacteria > Enterobacteria > Enterobacter) (part 4 of 10)
Genes are placed on KEGG's reference pathway by orthology. The organism may not use every step.

## Reaction sequence 30
2) D-Glucosamine 6-phosphate <=> alpha-D-Glucosamine 1-phosphate. alpha-D-Glucosamine 1-phosphate <=> D-Glucosamine 6-phosphate (R02060, EC 5.4.2.10). Catalysed by phosphoglucosamine mutase: glmM (D5067_0002765).
3) alpha-D-Glucosamine 1-phosphate <=> N-Acetyl-alpha-D-glucosamine 1-phosphate. Acetyl-CoA + alpha-D-Glucosamine 1-phosphate <=> CoA + N-Acetyl-alpha-D-glucosamine 1-phosphate (R05332, EC 2.3.1.157). Catalysed by bifunctional UDP-N-acetylglucosamine pyrophosphorylase / glucosamine-1-phosphate N-acetyltransferase: glmU (D5067_0023370).
4) N-Acetyl-alpha-D-glucosamine 1-phosphate <=> UDP-N-acetyl-alpha-D-glucosamine. UTP + N-Acetyl-alpha-D-glucosamine 1-phosphate <=> Diphosphate + UDP-N-acetyl-alpha-D-glucosamine (R00416, EC 2.7.7.23). Catalysed by bifunctional UDP-N-acetylglucosamine pyrophosphorylase / glucosamine-1-phosphate N-acetyltransferase: glmU.
5) UDP-N-acetyl-alpha-D-glucosamine <=> UDP-N-acetyl-3-(1-carboxyvinyl)-D-glucosamine. Phosphoenolpyruvate + UDP-N-acetyl-alpha-D-glucosamine <=> UDP-N-acetyl-3-(1-carboxyvinyl)-D-glucosamine + Orthophosphate (R00660, EC 2.5.1.7). Catalysed by UDP-N-acetylglucosamine 1-carboxyvinyltransferase: murA (D5067_0002690).
6) UDP-N-acetyl-3-(1-carboxyvinyl)-D-glucosamine <=> UDP-N-acetylmuramate. UDP-N-acetylmuramate + NAD+ <=> UDP-N-acetyl-3-(1-carboxyvinyl)-D-glucosamine + NADH + H+ (R03191, EC 1.3.1.98). Catalysed by UDP-N-acetylmuramate dehydrogenase: murB (D5067_0001115). Alternatively: UDP-N-acetylmuramate + NADP+ <=> UDP-N-acetyl-3-(1-carboxyvinyl)-D-glucosamine + NADPH + H+ (R03192, EC 1.3.1.98). Catalysed by UDP-N-acetylmuramate dehydrogenase: murB.

## Reaction sequence 31
1) Chorismate <=> Anthranilate. Chorismate + Ammonia <=> Anthranilate + Pyruvate + H2O (R00985, EC 4.1.3.27). Catalysed by anthranilate synthase component I: D5067_0010305; anthranilate synthase/phosphoribosyltransferase: trpD (D5067_0010300). Alternatively: Chorismate + L-Glutamine <=> Anthranilate + Pyruvate + L-Glutamate (R00986, EC 4.1.3.27). Catalysed by anthranilate synthase component I: D5067_0010305; anthranilate synthase/phosphoribosyltransferase: trpD.
2) Anthranilate <=> N-(5-Phospho-D-ribosyl)anthranilate. N-(5-Phospho-D-ribosyl)anthranilate + Diphosphate <=> Anthranilate + 5-Phospho-alpha-D-ribose 1-diphosphate (R01073, EC 2.4.2.18). Catalysed by anthranilate synthase/phosphoribosyltransferase: trpD.
3) N-(5-Phospho-D-ribosyl)anthranilate <=> 1-(2-Carboxyphenylamino)-1-deoxy-D-ribulose 5-phosphate (R03509, EC 5.3.1.24). Catalysed by indole-3-glycerol phosphate synthase / phosphoribosylanthranilate isomerase: trpCF (D5067_0010295).
4) 1-(2-Carboxyphenylamino)-1-deoxy-D-ribulose 5-phosphate <=> Indoleglycerol phosphate. 1-(2-Carboxyphenylamino)-1-deoxy-D-ribulose 5-phosphate <=> Indoleglycerol phosphate + CO2 + H2O (R03508, EC 4.1.1.48). Catalysed by indole-3-glycerol phosphate synthase / phosphoribosylanthranilate isomerase: trpCF.
5) Indoleglycerol phosphate <=> L-Tryptophan. L-Serine + Indoleglycerol phosphate <=> L-Tryptophan + D-Glyceraldehyde 3-phosphate + H2O (R02722, EC 4.2.1.20). Catalysed by tryptophan synthase alpha chain: trpA (D5067_0010285); tryptophan synthase beta chain: trpB (D5067_0010290).

## Reaction sequence 32
1) L-Glutamine <=> Carbamoyl phosphate. 2 ATP + L-Glutamine + HCO3- + H2O <=> 2 ADP + Orthophosphate + L-Glutamate + Carbamoyl phosphate (R00575, EC 6.3.5.5). Catalysed by carbamoyl-phosphate synthase large subunit: carB (D5067_0019460); carbamoyl-phosphate synthase small subunit: carA (D5067_0019465).
2) Carbamoyl phosphate <=> N-Carbamoyl-L-aspartate. Carbamoyl phosphate + L-Aspartate <=> Orthophosphate + N-Carbamoyl-L-aspartate (R01397, EC 2.1.3.2). Catalysed by aspartate carbamoyltransferase catalytic subunit: pyrB (D5067_0020515); aspartate carbamoyltransferase regulatory subunit: pyrI (D5067_0020520).
3) N-Carbamoyl-L-aspartate <=> (S)-Dihydroorotate. (S)-Dihydroorotate + H2O <=> N-Carbamoyl-L-aspartate (R01993, EC 3.5.2.3). Catalysed by dihydroorotase: pyrC (D5067_0014315), D5067_0020620.
4) (S)-Dihydroorotate <=> Orotate. (S)-Dihydroorotate + Quinone <=> Orotate + Hydroquinone (R01868, EC 1.3.5.2). Catalysed by dihydroorotate dehydrogenase: pyrD (D5067_0015050).
5) Orotate + 5-Phospho-alpha-D-ribose 1-diphosphate <=> Orotidine 5'-phosphate. Orotidine 5'-phosphate + Diphosphate <=> Orotate + 5-Phospho-alpha-D-ribose 1-diphosphate (R01870, EC 2.4.2.10). Catalysed by orotate phosphoribosyltransferase: pyrE (D5067_0000590).
6) Orotidine 5'-phosphate <=> UMP. Orotidine 5'-phosphate <=> UMP + CO2 (R00965, EC 4.1.1.23). Catalysed by orotidine-5'-phosphate decarboxylase: pyrF (D5067_0010390).

## Reaction sequence 33
1) Acetyl-CoA + Oxaloacetate <=> Citrate. Reaction R00351 (D5067_0016315), as in step 1 of reaction sequence 4.
2) Citrate <=> cis-Aconitate. Reaction R01325 (acnA, acnB), as in step 2 of reaction sequence 4.
3) cis-Aconitate <=> Isocitrate. Reaction R01900 (acnA, acnB), as in step 2 of reaction sequence 4.
4) Isocitrate <=> Glyoxylate. Isocitrate <=> Succinate + Glyoxylate (R00479, EC 4.1.3.1). Catalysed by isocitrate/methylisocitrate lyase: aceA (D5067_0021975).
5) Acetyl-CoA + Glyoxylate <=> (S)-Malate. (S)-Malate + CoA <=> Acetyl-CoA + H2O + Glyoxylate (R00472, EC 2.3.3.9). Catalysed by malate synthase: aceB (D5067_0021980).
6) (S)-Malate <=> Oxaloacetate. Reaction R00342 (mdh), as in step 10 of reaction sequence 4.

## Reaction sequence 34
1) UDP-glucose <=> UDP-glucuronate. UDP-glucose + H2O + 2 NAD+ <=> UDP-glucuronate + 2 NADH + 2 H+ (R00286, EC 1.1.1.22). Catalysed by UDPglucose 6-dehydrogenase: D5067_0008490.
2) UDP-glucuronate <=> UDP-L-Ara4O. UDP-glucuronate + NAD+ <=> UDP-L-Ara4O + CO2 + NADH + H+ (R07658, EC 1.1.1.305). Catalysed by UDP-4-amino-4-deoxy-L-arabinose formyltransferase / UDP-glucuronic acid dehydrogenase (UDP-4-keto-hexauronic acid decarboxylating): arnA (D5067_0001335).
3) UDP-L-Ara4O <=> UDP-L-Ara4N. UDP-L-Ara4O + L-Glutamate <=> UDP-L-Ara4N + 2-Oxoglutarate (R07659, EC 2.6.1.87). Catalysed by UDP-4-amino-4-deoxy-L-arabinose-oxoglutarate aminotransferase: arnB (D5067_0001325).
4) UDP-L-Ara4N <=> UDP-L-Ara4FN. 10-Formyltetrahydrofolate + UDP-L-Ara4N <=> Tetrahydrofolate + UDP-L-Ara4FN (R07660, EC 2.1.2.13). Catalysed by UDP-4-amino-4-deoxy-L-arabinose formyltransferase / UDP-glucuronic acid dehydrogenase (UDP-4-keto-hexauronic acid decarboxylating): arnA.
5) UDP-L-Ara4FN <=> Undecaprenyl phosphate alpha-L-Ara4FN. UDP-L-Ara4FN + di-trans,poly-cis-Undecaprenyl phosphate <=> Undecaprenyl phosphate alpha-L-Ara4FN + UDP (R07661, EC 2.4.2.53). Catalysed by undecaprenyl-phosphate 4-deoxy-4-formamido-L-arabinose transferase: arnC (D5067_0001330).
6) Undecaprenyl phosphate alpha-L-Ara4FN <=> Undecaprenyl phosphate alpha-L-Ara4N. Undecaprenyl phosphate alpha-L-Ara4FN + H2O <=> Undecaprenyl phosphate alpha-L-Ara4N + Formate (R07662, EC 3.5.1.-). Catalysed by undecaprenyl phosphate-alpha-L-ara4FN deformylase: D5067_0001340.

## Reaction sequence 35
1) D-Glucose 1-phosphate <=> ADP-glucose. ATP + D-Glucose 1-phosphate <=> Diphosphate + ADP-glucose (R00948, EC 2.7.7.27). Catalysed by glucose-1-phosphate adenylyltransferase: glgC (D5067_0001580).
2) ADP-glucose <=> Amylose. ADP-glucose + Amylose <=> ADP + Amylose (R02421, EC 2.4.1.21). Catalysed by starch synthase: glgA (D5067_0001585).
3) Amylose <=> Starch (R02110, EC 2.4.1.18). Catalysed by 1,4-alpha-glucan branching enzyme: glgB (D5067_0001570).
4) Starch <=> Maltodextrin. Starch + n H2O <=> (n+1) Maltodextrin (R11261, EC 3.2.1.68). Catalysed by isoamylase: glgX (D5067_0011635).
5) Maltodextrin <=> 1-alpha-D-[(1->4)-alpha-D-Glucosyl](n-1)-alpha-D-glucopyranoside (R01824, EC 5.4.99.15). Catalysed by (1->4)-alpha-D-glucan 1-alpha-D-glucosylmutase: treY (D5067_0011630).
6) 1-alpha-D-[(1->4)-alpha-D-Glucosyl](n-1)-alpha-D-glucopyranoside <=> alpha,alpha-Trehalose. 1-alpha-D-[(1->4)-alpha-D-Glucosyl](n-1)-alpha-D-glucopyranoside + H2O <=> alpha,alpha-Trehalose + Maltodextrin (R11256, EC 3.2.1.141). Catalysed by maltooligosyltrehalose trehalohydrolase: treZ (D5067_0011625).

## Reaction sequence 36
1) UDP <=> dUDP. Reaction R02018 (nrdE, nrdA, nrdF, nrdB), as in step 7 of reaction sequence 22.
2) dUDP <=> dUTP. Reaction R02331 (D5067_0006315), as in step 8 of reaction sequence 22.
3) dUTP <=> dUMP. dUTP + H2O <=> dUMP + Diphosphate (R02100, EC 3.6.1.23). Catalysed by dUTP diphosphatase: D5067_0000605.
4) dUMP <=> dTMP. dUMP + 5,10-Methylenetetrahydrofolate <=> Dihydrofolate + dTMP (R02101, EC 2.1.1.45). Catalysed by thymidylate synthase: thyA (D5067_0004585).
5) dTMP <=> dTDP. ATP + dTMP <=> ADP + dTDP (R02094, EC 2.7.4.9). Catalysed by dTMP kinase: D5067_0014135.
6) dTDP <=> dTTP. ATP + dTDP <=> ADP + dTTP (R02093, EC 2.7.4.6). Catalysed by nucleoside-diphosphate kinase: D5067_0006315.

## Reaction sequence 37
1) L-Glutamate <=> N-Acetyl-L-glutamate. Acetyl-CoA + L-Glutamate <=> CoA + N-Acetyl-L-glutamate (R00259, EC 2.3.1.1). Catalysed by amino-acid N-acetyltransferase: D5067_0004630.
2) N-Acetyl-L-glutamate <=> N-Acetyl-L-glutamate 5-phosphate. ATP + N-Acetyl-L-glutamate <=> ADP + N-Acetyl-L-glutamate 5-phosphate (R02649, EC 2.7.2.8). Catalysed by acetylglutamate kinase: argB (D5067_0022680).
3) N-Acetyl-L-glutamate 5-phosphate <=> N-Acetyl-L-glutamate 5-semialdehyde. N-Acetyl-L-glutamate 5-semialdehyde + Orthophosphate + NADP+ <=> N-Acetyl-L-glutamate 5-phosphate + NADPH + H+ (R03443, EC 1.2.1.38). Catalysed by N-acetyl-gamma-glutamyl-phosphate reductase: argC (D5067_0022685).
4) N-Acetyl-L-glutamate 5-semialdehyde <=> N-Acetylornithine. N-Acetylornithine + 2-Oxoglutarate <=> N-Acetyl-L-glutamate 5-semialdehyde + L-Glutamate (R02283, EC 2.6.1.11). Catalysed by acetylornithine/N-succinyldiaminopimelate aminotransferase: D5067_0001835.
5) N-Acetylornithine <=> L-Ornithine. N-Acetylornithine + H2O <=> Acetate + L-Ornithine (R00669, EC 3.5.1.16). Catalysed by acetylornithine deacetylase: argE (D5067_0022690).

## Reaction sequence 38
1) IMP <=> Xanthosine 5'-phosphate. IMP + NAD+ + H2O <=> Xanthosine 5'-phosphate + NADH + H+ (R01130, EC 1.1.1.205). Catalysed by IMP dehydrogenase: guaB (D5067_0006385).
2) Xanthosine 5'-phosphate <=> GMP. ATP + Xanthosine 5'-phosphate + Ammonia <=> AMP + Diphosphate + GMP (R01230, EC 6.3.5.2). Catalysed by GMP synthase (glutamine-hydrolysing): guaA (D5067_0006390). Alternatively: ATP + Xanthosine 5'-phosphate + L-Glutamine + H2O <=> AMP + Diphosphate + GMP + L-Glutamate (R01231, EC 6.3.5.2). Catalysed by GMP synthase (glutamine-hydrolysing): guaA.
3) GMP <=> GDP. ATP + GMP <=> ADP + GDP (R00332, EC 2.7.4.8). Catalysed by guanylate kinase: D5067_0000565.
4) GDP <=> GTP. ATP + GDP <=> ADP + GTP (R00330, EC 2.7.4.6). Catalysed by nucleoside-diphosphate kinase: D5067_0006315.

## Reaction sequence 39
1) UMP <=> UDP. ATP + UMP <=> ADP + UDP (R00158, EC 2.7.4.22). Catalysed by uridylate kinase: pyrH (D5067_0018810).
2) UDP <=> UTP. ATP + UDP <=> ADP + UTP (R00156, EC 2.7.4.6). Catalysed by nucleoside-diphosphate kinase: D5067_0006315.
3) UTP <=> CTP. ATP + UTP + Ammonia <=> ADP + Orthophosphate + CTP (R00571, EC 6.3.4.2). Catalysed by CTP synthase: pyrG (D5067_0004785). Alternatively: ATP + UTP + L-Glutamine + H2O <=> ADP + Orthophosphate + CTP + L-Glutamate (R00573, EC 6.3.4.2). Catalysed by CTP synthase: pyrG.
4) CTP <=> CDP. ATP + CDP <=> ADP + CTP (R00570, EC 2.7.4.6). Catalysed by nucleoside-diphosphate kinase: D5067_0006315.

## Reaction sequence 40
1) D-Glucuronate <=> D-Fructuronate (R01482, EC 5.3.1.12). Catalysed by glucuronate isomerase: uxaC (D5067_0003130).
2) D-Fructuronate <=> D-Mannonate. D-Mannonate + NAD+ <=> D-Fructuronate + NADH + H+ (R02454, EC 1.1.1.57). Catalysed by fructuronate reductase: D5067_0012540.
3) D-Mannonate <=> 2-Dehydro-3-deoxy-D-gluconate. D-Mannonate <=> 2-Dehydro-3-deoxy-D-gluconate + H2O (R05606, EC 4.2.1.8). Catalysed by mannonate dehydratase: uxuA (D5067_0007610); mannonate dehydratase: D5067_0011690, D5067_0012555.
4) 2-Dehydro-3-deoxy-D-gluconate <=> 2-Dehydro-3-deoxy-6-phospho-D-gluconate. ATP + 2-Dehydro-3-deoxy-D-gluconate <=> ADP + 2-Dehydro-3-deoxy-6-phospho-D-gluconate (R01541, EC 2.7.1.45). Catalysed by 2-dehydro-3-deoxygluconokinase: D5067_0001190, D5067_0022240.
5) 2-Dehydro-3-deoxy-6-phospho-D-gluconate <=> Pyruvate + D-Glyceraldehyde 3-phosphate. 2-Dehydro-3-deoxy-6-phospho-D-gluconate <=> D-Glyceraldehyde 3-phosphate + Pyruvate (R05605, EC 4.1.2.14). Catalysed by 2-dehydro-3-deoxyphosphogluconate aldolase / (4S)-4-hydroxy-2-oxoglutarate aldolase: D5067_0009355.

## Reaction sequence 41
1) Sedoheptulose 7-phosphate <=> D-glycero-beta-D-manno-Heptose 7-phosphate (R05645, EC 5.3.1.28). Catalysed by D-sedoheptulose 7-phosphate isomerase: lpcA (D5067_0018425).
2) D-glycero-beta-D-manno-Heptose 7-phosphate <=> D-glycero-beta-D-manno-Heptose 1,7-bisphosphate. ATP + D-glycero-beta-D-manno-Heptose 7-phosphate <=> ADP + D-glycero-beta-D-manno-Heptose 1,7-bisphosphate (R05646, EC 2.7.1.167). Catalysed by D-beta-D-heptose 7-phosphate kinase / D-beta-D-heptose 1-phosphate adenosyltransferase: hldE (D5067_0003385).
3) D-glycero-beta-D-manno-Heptose 1,7-bisphosphate <=> D-glycero-beta-D-manno-Heptose 1-phosphate. D-glycero-beta-D-manno-Heptose 1,7-bisphosphate + H2O <=> D-glycero-beta-D-manno-Heptose 1-phosphate + Orthophosphate (R05647, EC 3.1.3.82). Catalysed by D-glycero-D-manno-heptose 1,7-bisphosphate phosphatase: gmhB (D5067_0018665).
4) D-glycero-beta-D-manno-Heptose 1-phosphate <=> ADP-D-glycero-beta-D-manno-heptose. ATP + D-glycero-beta-D-manno-Heptose 1-phosphate <=> Diphosphate + ADP-D-glycero-beta-D-manno-heptose (R05644, EC 2.7.7.70). Catalysed by D-beta-D-heptose 7-phosphate kinase / D-beta-D-heptose 1-phosphate adenosyltransferase: hldE.
5) ADP-D-glycero-beta-D-manno-heptose <=> ADP-L-glycero-beta-D-manno-heptose (R05176, EC 5.1.3.20). Catalysed by ADP-L-glycero-D-manno-heptose 6-epimerase: rfaD (D5067_0000700).

## Reaction sequence 42
1) L-Valine <=> 3-Methyl-2-oxobutanoic acid. Reaction R01214 (ilvE), as in step 5 of reaction sequence 7.
2) 3-Methyl-2-oxobutanoic acid <=> 2-Dehydropantoate. 5,10-Methylenetetrahydrofolate + 3-Methyl-2-oxobutanoic acid + H2O <=> Tetrahydrofolate + 2-Dehydropantoate (R01226, EC 2.1.2.11). Catalysed by 3-methyl-2-oxobutanoate hydroxymethyltransferase: panB (D5067_0018975).
3) 2-Dehydropantoate <=> (R)-Pantoate. (R)-Pantoate + NADP+ <=> 2-Dehydropantoate + NADPH + H+ (R02472, EC 1.1.1.169). Catalysed by 2-dehydropantoate 2-reductase: D5067_0017160, panE (D5067_0017845).
4) New starting compound: L-Aspartate <=> beta-Alanine. L-Aspartate <=> beta-Alanine + CO2 (R00489, EC 4.1.1.11). Catalysed by aspartate 1-decarboxylase: panD (D5067_0018985).
5) (R)-Pantoate + beta-Alanine <=> Pantothenate. ATP + (R)-Pantoate + beta-Alanine <=> AMP + Diphosphate + Pantothenate (R02473, EC 6.3.2.1). Catalysed by pantoate--beta-alanine ligase: panC (D5067_0018980).

## Reaction sequence 43
1) Pantothenate <=> D-4'-Phosphopantothenate. ATP + Pantothenate <=> ADP + D-4'-Phosphopantothenate (R03018, EC 2.7.1.33). Catalysed by type I pantothenate kinase: coaA (D5067_0022160).
2) D-4'-Phosphopantothenate <=> (R)-4'-Phosphopantothenoyl-L-cysteine. CTP + D-4'-Phosphopantothenate + L-Cysteine <=> CMP + Diphosphate + (R)-4'-Phosphopantothenoyl-L-cysteine (R04231, EC 6.3.2.5). Catalysed by phosphopantothenoylcysteine decarboxylase / phosphopantothenate---cysteine ligase: coaBC (D5067_0000610).
3) (R)-4'-Phosphopantothenoyl-L-cysteine <=> Pantetheine 4'-phosphate. (R)-4'-Phosphopantothenoyl-L-cysteine <=> Pantetheine 4'-phosphate + CO2 (R03269, EC 4.1.1.36). Catalysed by phosphopantothenoylcysteine decarboxylase / phosphopantothenate---cysteine ligase: coaBC.
4) Pantetheine 4'-phosphate <=> Dephospho-CoA. ATP + Pantetheine 4'-phosphate <=> Diphosphate + Dephospho-CoA (R03035, EC 2.7.7.3). Catalysed by pantetheine-phosphate adenylyltransferase: coaD (D5067_0000635).
5) Dephospho-CoA <=> CoA. ATP + Dephospho-CoA <=> ADP + CoA (R00130, EC 2.7.1.24). Catalysed by dephospho-CoA kinase: coaE (D5067_0019175).

## Reaction sequence 44
1) Pimeloyl-[acyl-carrier protein] <=> 8-Amino-7-oxononanoate. Pimeloyl-[acyl-carrier protein] + L-Alanine <=> 8-Amino-7-oxononanoate + Acyl-carrier protein + CO2 (R10124, EC 2.3.1.47). Catalysed by 8-amino-7-oxononanoate synthase: bioF (D5067_0016040).
2) New starting compound: Pimeloyl-CoA <=> 8-Amino-7-oxononanoate. Pimeloyl-CoA + L-Alanine <=> 8-Amino-7-oxononanoate + CoA + CO2 (R03210, EC 2.3.1.47). Catalysed by 8-amino-7-oxononanoate synthase: bioF.
3) 8-Amino-7-oxononanoate <=> 7,8-Diaminononanoate. S-Adenosyl-L-methionine + 8-Amino-7-oxononanoate <=> S-Adenosyl-4-methylthio-2-oxobutanoate + 7,8-Diaminononanoate (R03231, EC 2.6.1.62). Catalysed by adenosylmethionine---8-amino-7-oxononanoate aminotransferase: bioA (D5067_0016050).
4) 7,8-Diaminononanoate <=> Dethiobiotin. ATP + 7,8-Diaminononanoate + CO2 <=> ADP + Orthophosphate + Dethiobiotin (R03182, EC 6.3.3.3). Catalysed by dethiobiotin synthetase: bioD (D5067_0012670), bioD (D5067_0016030).
5) Dethiobiotin <=> Biotin. Dethiobiotin + Sulfur donor + 2 S-Adenosyl-L-methionine + 2 e- + 2 H+ <=> Biotin + 2 L-Methionine + 2 5'-Deoxyadenosine (R01078, EC 2.8.1.6). Catalysed by biotin synthase: bioB (D5067_0016045).

## Reaction sequence 45
1) 3,4-Dihydroxyphenylacetate <=> 2-Hydroxy-5-carboxymethylmuconate semialdehyde. 3,4-Dihydroxyphenylacetate + Oxygen <=> 2-Hydroxy-5-carboxymethylmuconate semialdehyde (R03303, EC 1.13.11.15). Catalysed by 3,4-dihydroxyphenylacetate 2,3-dioxygenase: hpaD (D5067_0020005).
2) 2-Hydroxy-5-carboxymethylmuconate semialdehyde <=> 5-Carboxymethyl-2-hydroxymuconate. 2-Hydroxy-5-carboxymethylmuconate semialdehyde + NAD+ + H2O <=> 5-Carboxymethyl-2-hydroxymuconate + NADH + H+ (R04418, EC 1.2.1.60). Catalysed by 5-carboxymethyl-2-hydroxymuconic-semialdehyde dehydrogenase: hpaE (D5067_0020000).
3) 5-Carboxymethyl-2-hydroxymuconate <=> 5-Carboxy-2-oxohept-3-enedioate (R04379, EC 5.3.3.10). Catalysed by 5-carboxymethyl-2-hydroxymuconate isomerase: D5067_0020010.
4) 5-Carboxy-2-oxohept-3-enedioate <=> 2-Hydroxyhepta-2,4-dienedioate. 5-Carboxy-2-oxohept-3-enedioate <=> 2-Hydroxyhepta-2,4-dienedioate + CO2 (R04380, EC 4.1.1.68). Catalysed by 5-oxopent-3-ene-1,2,5-tricarboxylate decarboxylase / 2-hydroxyhepta-2,4-diene-1,7-dioate isomerase: D5067_0019995.
5) 2-Hydroxyhepta-2,4-dienedioate <=> 2-Oxohept-3-enedioate. 2-Oxohept-3-enedioate <=> 2-Hydroxyhepta-2,4-dienedioate (R04134, EC 5.3.3.-). Catalysed by 5-oxopent-3-ene-1,2,5-tricarboxylate decarboxylase / 2-hydroxyhepta-2,4-diene-1,7-dioate isomerase: D5067_0019995.

## Reaction sequence 46
1) Ascorbate <=> L-Ascorbate 6-phosphate. Protein N(pi)-phospho-L-histidine + Ascorbate <=> Protein histidine + L-Ascorbate 6-phosphate (R07671, EC 2.7.1.194). Catalysed by ascorbate PTS system EIIA or EIIAB component: D5067_0007205, cmtB (D5067_0011740), ulaC (D5067_0020875); ascorbate PTS system EIIB component: D5067_0007210, D5067_0011735, ulaB (D5067_0020880); ascorbate PTS system EIIC component: D5067_0007215, D5067_0011730.
2) L-Ascorbate 6-phosphate <=> 3-Dehydro-L-gulonate 6-phosphate. L-Ascorbate 6-phosphate + H2O <=> 3-Dehydro-L-gulonate 6-phosphate (R07677, EC 3.1.1.-). Catalysed by L-ascorbate 6-phosphate lactonase: ulaG (D5067_0020890).
3) 3-Dehydro-L-gulonate 6-phosphate <=> L-Xylulose 5-phosphate. 3-Dehydro-L-gulonate 6-phosphate + H+ <=> L-Xylulose 5-phosphate + CO2 (R07125, EC 4.1.1.85). Catalysed by 3-dehydro-L-gulonate-6-phosphate decarboxylase: ulaD (D5067_0020870), ulaD (D5067_0022385).
4) L-Xylulose 5-phosphate <=> L-Ribulose 5-phosphate. L-Ribulose 5-phosphate <=> L-Xylulose 5-phosphate (R03244, EC 5.1.3.22). Catalysed by L-ribulose-5-phosphate 3-epimerase: D5067_0020865, D5067_0022390.
5) L-Ribulose 5-phosphate <=> D-Xylulose 5-phosphate (R05850, EC 5.1.3.4). Catalysed by L-ribulose-5-phosphate 4-epimerase: araD (D5067_0019385), D5067_0020860, araD (D5067_0022395).

## Reaction sequence 47
1) D-Galactonate <=> 2-Dehydro-3-deoxy-D-galactonate. D-Galactonate <=> 2-Dehydro-3-deoxy-D-galactonate + H2O (R03033, EC 4.2.1.6). Catalysed by galactonate dehydratase: dgoD (D5067_0000055).
2) 2-Dehydro-3-deoxy-D-galactonate <=> 2-Dehydro-3-deoxy-6-phospho-D-galactonate. ATP + 2-Dehydro-3-deoxy-D-galactonate <=> ADP + 2-Dehydro-3-deoxy-6-phospho-D-galactonate (R03387, EC 2.7.1.58). Catalysed by 2-dehydro-3-deoxygalactonokinase: D5067_0000045.
3) 2-Dehydro-3-deoxy-6-phospho-D-galactonate <=> D-Glyceraldehyde 3-phosphate. 2-Dehydro-3-deoxy-6-phospho-D-galactonate <=> Pyruvate + D-Glyceraldehyde 3-phosphate (R01064, EC 4.1.2.21). Catalysed by 2-dehydro-3-deoxyphosphogalactonate aldolase: D5067_0000050.
4) D-Glyceraldehyde 3-phosphate <=> 3-Phospho-D-glyceroyl phosphate. Reaction R01061 (gap, gapA), as in step 6 of reaction sequence 12.
5) 3-Phospho-D-glyceroyl phosphate <=> 3-Phospho-D-glycerate. Reaction R01512 (D5067_0004105), as in step 7 of reaction sequence 12.

## Reaction sequence 48
1) D-Galacturonate <=> D-Tagaturonate (R01983, EC 5.3.1.12). Catalysed by glucuronate isomerase: uxaC.
2) D-Tagaturonate <=> D-Altronate. D-Altronate + NAD+ <=> D-Tagaturonate + NADH + H+ (R02555, EC 1.1.1.58). Catalysed by tagaturonate reductase: D5067_0011830.
3) D-Altronate <=> 2-Dehydro-3-deoxy-D-gluconate. D-Altronate <=> 2-Dehydro-3-deoxy-D-gluconate + H2O (R01540, EC 4.2.1.7). Catalysed by altronate hydrolase: D5067_0003135.
4) 2-Dehydro-3-deoxy-D-gluconate <=> 2-Dehydro-3-deoxy-6-phospho-D-gluconate. Reaction R01541 (D5067_0001190, D5067_0022240), as in step 4 of reaction sequence 40.
5) 2-Dehydro-3-deoxy-6-phospho-D-gluconate <=> Pyruvate + D-Glyceraldehyde 3-phosphate. Reaction R05605 (D5067_0009355), as in step 5 of reaction sequence 40.

## Reaction sequence 49
1) L-Arginine <=> N2-Succinyl-L-arginine. Succinyl-CoA + L-Arginine <=> CoA + N2-Succinyl-L-arginine (R00832, EC 2.3.1.109). Catalysed by arginine N-succinyltransferase: astA (D5067_0013715).
2) N2-Succinyl-L-arginine <=> N2-Succinyl-L-ornithine. N2-Succinyl-L-arginine + 2 H2O <=> N2-Succinyl-L-ornithine + CO2 + 2 Ammonia (R04189, EC 3.5.3.23). Catalysed by succinylarginine dihydrolase: astB (D5067_0013705).
3) N2-Succinyl-L-ornithine <=> N-Succinyl-L-glutamate 5-semialdehyde. N2-Succinyl-L-ornithine + 2-Oxoglutarate <=> N-Succinyl-L-glutamate 5-semialdehyde + L-Glutamate (R04217, EC 2.6.1.81). Catalysed by succinylornithine aminotransferase: D5067_0013720.
4) N-Succinyl-L-glutamate 5-semialdehyde <=> N-Succinyl-L-glutamate. N-Succinyl-L-glutamate 5-semialdehyde + NAD+ + H2O <=> N-Succinyl-L-glutamate + NADH + H+ (R05049, EC 1.2.1.71). Catalysed by succinylglutamic semialdehyde dehydrogenase: astD (D5067_0013710).
5) N-Succinyl-L-glutamate <=> L-Glutamate. N-Succinyl-L-glutamate + H2O <=> L-Glutamate + Succinate (R00411, EC 3.5.1.96). Catalysed by succinylglutamate desuccinylase: astE (D5067_0013700).

## Reaction sequence 50
1) GTP <=> (8S)-3',8-Cyclo-7,8-dihydroguanosine 5'-triphosphate. GTP + S-Adenosyl-L-methionine + Reduced acceptor <=> (8S)-3',8-Cyclo-7,8-dihydroguanosine 5'-triphosphate + 5'-Deoxyadenosine + L-Methionine + Acceptor (R09394, EC 4.1.99.22). Catalysed by GTP 3',8-cyclase: moaA (D5067_0016005).
2) (8S)-3',8-Cyclo-7,8-dihydroguanosine 5'-triphosphate <=> Precursor Z. (8S)-3',8-Cyclo-7,8-dihydroguanosine 5'-triphosphate + H2O <=> Precursor Z + Diphosphate (R11372, EC 4.6.1.17). Catalysed by cyclic pyranopterin monophosphate synthase: moaC (D5067_0015995).
3) Precursor Z <=> Molybdopterin. Precursor Z + 2 Thiocarboxy-[sulfur-carrier protein] <=> Molybdopterin + 2 Sulfur-carrier protein (R09395, EC 2.8.1.12). Catalysed by molybdopterin synthase catalytic subunit: moaE (D5067_0015985).
4) Molybdopterin <=> Adenylated molybdopterin. ATP + Molybdopterin <=> Diphosphate + Adenylated molybdopterin (R09726, EC 2.7.7.75). Catalysed by molybdopterin adenylyltransferase: moaB (D5067_0016000); molybdopterin adenylyltransferase: D5067_0019610.
5) Adenylated molybdopterin <=> Molybdoenzyme molybdenum cofactor. Adenylated molybdopterin + Molybdate <=> Molybdoenzyme molybdenum cofactor + AMP + H2O (R09735, EC 2.10.1.1). Catalysed by molybdopterin molybdotransferase: moeA (D5067_0015715).

## Reaction sequence 51
1) Uracil <=> (Z)-3-Ureidoacrylate peracid. Uracil + Reduced FMN + Oxygen <=> (Z)-3-Ureidoacrylate peracid + FMN (R09936, EC 1.14.99.46). Catalysed by pyrimidine oxygenase: rutA (D5067_0014620); flavin reductase: rutF (D5067_0014645).
2) (Z)-3-Ureidoacrylate peracid <=> (Z)-3-Peroxyaminoacrylate. (Z)-3-Ureidoacrylate peracid + H2O <=> (Z)-3-Peroxyaminoacrylate + Carbamate (R09947, EC 3.5.1.110). Catalysed by ureidoacrylate peracid hydrolase: rutB (D5067_0014625).
3) (Z)-3-Peroxyaminoacrylate <=> Aminoacrylate (R09982). Catalysed by aminoacrylate peracid reductase: rutC (D5067_0014630).
4) Aminoacrylate <=> 3-Oxopropanoate. Aminoacrylate + H2O <=> 3-Oxopropanoate + Ammonia (R09983, EC 3.5.1.-). Catalysed by aminoacrylate hydrolase: rutD (D5067_0014635).
5) 3-Oxopropanoate <=> 3-Hydroxypropanoate. 3-Hydroxypropanoate + NADP+ <=> 3-Oxopropanoate + NADPH + H+ (R09289, EC 1.1.1.-). Catalysed by 3-hydroxypropanoate dehydrogenase: D5067_0014640; 3-hydroxy acid dehydrogenase / malonic semialdehyde reductase: ydfG (D5067_0012520).

## Reaction sequence 52
1) IMP <=> N6-(1,2-Dicarboxyethyl)-AMP. GTP + IMP + L-Aspartate <=> GDP + Orthophosphate + N6-(1,2-Dicarboxyethyl)-AMP (R01135, EC 6.3.4.4). Catalysed by adenylosuccinate synthase: D5067_0021000.
2) N6-(1,2-Dicarboxyethyl)-AMP <=> AMP. N6-(1,2-Dicarboxyethyl)-AMP <=> Fumarate + AMP (R01083, EC 4.3.2.2). Catalysed by adenylosuccinate lyase: purB.
3) AMP <=> ADP. ATP + AMP <=> 2 ADP (R00127, EC 2.7.4.3). Catalysed by adenylate kinase: D5067_0017540.
4) ADP <=> ATP. ATP + NDP <=> ADP + Nucleoside triphosphate (R00331, EC 2.7.4.6). Catalysed by nucleoside-diphosphate kinase: D5067_0006315.

## Reaction sequence 53
1) L-Arginine <=> Agmatine. L-Arginine <=> Agmatine + CO2 (R00566, EC 4.1.1.19). Catalysed by arginine decarboxylase: speA (D5067_0003970).
2) Agmatine <=> Putrescine. Agmatine + H2O <=> Putrescine + Urea (R01157, EC 3.5.3.11). Catalysed by agmatinase: speB (D5067_0003975).
3) New starting compound: S-Adenosyl-L-methionine <=> S-Adenosylmethioninamine. Reaction R00178 (speD), as in step 2 of reaction sequence 8.
4) S-Adenosylmethioninamine + Putrescine <=> Spermidine. Reaction R01920 (speE), as in step 3 of reaction sequence 8.

## Reaction sequence 54
1) D-Ribulose 5-phosphate <=> D-Arabinose 5-phosphate. D-Arabinose 5-phosphate <=> D-Ribulose 5-phosphate (R01530, EC 5.3.1.13). Catalysed by arabinose-5-phosphate isomerase: kdsD (D5067_0002650).
2) D-Arabinose 5-phosphate <=> 3-Deoxy-D-manno-octulosonate 8-phosphate. 3-Deoxy-D-manno-octulosonate 8-phosphate + Orthophosphate <=> Phosphoenolpyruvate + D-Arabinose 5-phosphate + H2O (R03254, EC 2.5.1.55). Catalysed by 2-dehydro-3-deoxyphosphooctonate aldolase (KDO 8-P synthase): kdsA (D5067_0010030).
3) 3-Deoxy-D-manno-octulosonate 8-phosphate <=> 3-Deoxy-D-manno-octulosonate. 3-Deoxy-D-manno-octulosonate 8-phosphate + H2O <=> 3-Deoxy-D-manno-octulosonate + Orthophosphate (R03350, EC 3.1.3.45). Catalysed by 3-deoxy-D-manno-octulosonate 8-phosphate phosphatase (KDO 8-P phosphatase): kdsC (D5067_0002645).
4) 3-Deoxy-D-manno-octulosonate <=> CMP-3-deoxy-D-manno-octulosonate. CTP + 3-Deoxy-D-manno-octulosonate <=> Diphosphate + CMP-3-deoxy-D-manno-octulosonate (R03351, EC 2.7.7.38). Catalysed by 3-deoxy-manno-octulosonate cytidylyltransferase (CMP-KDO synthetase): kdsB (D5067_0015150).

## Reaction sequence 55 (genes listed for only part of it)
1) L-Histidine <=> Urocanate. L-Histidine <=> Urocanate + Ammonia (R01168, EC 4.3.1.3). Catalysed by histidine ammonia-lyase: hutH (D5067_0016060).
2) Urocanate <=> 4-Imidazolone-5-propanoate. 4-Imidazolone-5-propanoate <=> Urocanate + H2O (R02914, EC 4.2.1.49). Catalysed by urocanate hydratase: hutU (D5067_0016065).
3) 4-Imidazolone-5-propanoate <=> N-Formimino-L-glutamate. 4-Imidazolone-5-propanoate + H2O <=> N-Formimino-L-glutamate (R02288, EC 3.5.2.7). Catalysed by imidazolonepropionase: D5067_0016080.
4) N-Formimino-L-glutamate <=> N-Formyl-L-glutamate. Reaction R02286. No gene is listed for this step.
5) N-Formyl-L-glutamate <=> L-Glutamate. Reaction R00525. No gene is listed for this step.
  Alternative to steps 4-5: N-Formimino-L-glutamate <=> L-Glutamate. N-Formimino-L-glutamate + H2O <=> L-Glutamate + Formamide (R02285, EC 3.5.3.8). Catalysed by formiminoglutamase: D5067_0016075.

## Reaction sequence 56
1) Sulfate <=> Adenylyl sulfate. ATP + Sulfate <=> Diphosphate + Adenylyl sulfate (R00529, EC 2.7.7.4). Catalysed by sulfate adenylyltransferase subunit 1: cysN (D5067_0004835); sulfate adenylyltransferase subunit 2: cysD (D5067_0004830).
2) Adenylyl sulfate <=> 3'-Phosphoadenylyl sulfate. ATP + Adenylyl sulfate <=> ADP + 3'-Phosphoadenylyl sulfate (R00509, EC 2.7.1.25). Catalysed by adenylylsulfate kinase: cysC (D5067_0004840).

The pathway described above: Metabolic pathways - Enterobacter huaxiensis
KEGG pathway ehu01100
